# Metabolic pathways - Aeromicrobium wangtongii (part 1 of 7)
KEGG pathway awn01100
Organism: Aeromicrobium wangtongii (Prokaryotes > Bacteria > Actinomycetota > Aeromicrobium)
Genes are placed on KEGG's reference pathway by orthology. The organism may not use every step.
Class: Pathway map

## Fatty acid biosynthesis, elongation (module M00083, complete in this genome)
1. Acetyl-[acyl-carrier protein] + Malonyl-[acyl-carrier protein] <=> Acetoacetyl-[acp]. Acetyl-[acyl-carrier protein] + Malonyl-[acyl-carrier protein] <=> Acetoacetyl-[acp] + CO2 + Acyl-carrier protein (R04355, EC 2.3.1.-). Catalysed by fatty acid synthase, bacteria type: NQV15_05190.
2. Acetoacetyl-[acp] <=> (3R)-3-Hydroxybutanoyl-[acyl-carrier protein]. (3R)-3-Hydroxybutanoyl-[acyl-carrier protein] + NADP+ <=> Acetoacetyl-[acp] + NADPH + H+ (R04533, EC 1.1.1.100, 2.3.1.-). Catalysed by 3-oxoacyl-[acyl-carrier protein] reductase: NQV15_01780, NQV15_03840, fabG (NQV15_05225), NQV15_07585, NQV15_07795, NQV15_08295; fatty acid synthase, bacteria type: NQV15_05190.
3. (3R)-3-Hydroxybutanoyl-[acyl-carrier protein] <=> But-2-enoyl-[acyl-carrier protein]. (3R)-3-Hydroxybutanoyl-[acyl-carrier protein] <=> But-2-enoyl-[acyl-carrier protein] + H2O (R04428, EC 2.3.1.-). Catalysed by fatty acid synthase, bacteria type: NQV15_05190.
4. But-2-enoyl-[acyl-carrier protein] <=> Butyryl-[acp]. Butyryl-[acp] + NAD+ <=> But-2-enoyl-[acyl-carrier protein] + NADH + H+ (R04429, EC 2.3.1.-). Catalysed by fatty acid synthase, bacteria type: NQV15_05190. Alternatively: Butyryl-[acp] + NADP+ <=> But-2-enoyl-[acyl-carrier protein] + NADPH + H+ (R04430, EC 1.3.1.104). Catalysed by enoyl-[acyl-carrier protein] reductase III: NQV15_07675, NQV15_14330.
5. Butyryl-[acp] + Malonyl-[acyl-carrier protein] <=> 3-Oxohexanoyl-[acp]. Butyryl-[acp] + Malonyl-[acyl-carrier protein] <=> 3-Oxohexanoyl-[acp] + CO2 + Acyl-carrier protein (R04952, EC 2.3.1.-). Catalysed by fatty acid synthase, bacteria type: NQV15_05190.
6. 3-Oxohexanoyl-[acp] <=> (3R)-3-Hydroxyhexanoyl-[acyl-carrier protein]. (3R)-3-Hydroxyhexanoyl-[acyl-carrier protein] + NADP+ <=> 3-Oxohexanoyl-[acp] + NADPH + H+ (R04953, EC 1.1.1.100, 2.3.1.-). Catalysed by 3-oxoacyl-[acyl-carrier protein] reductase: NQV15_01780, NQV15_03840, fabG, NQV15_07585, NQV15_07795, NQV15_08295; fatty acid synthase, bacteria type: NQV15_05190.
7. (3R)-3-Hydroxyhexanoyl-[acyl-carrier protein] <=> trans-Hex-2-enoyl-[acp]. (3R)-3-Hydroxyhexanoyl-[acyl-carrier protein] <=> trans-Hex-2-enoyl-[acp] + H2O (R04954, EC 2.3.1.-). Catalysed by fatty acid synthase, bacteria type: NQV15_05190.
8. trans-Hex-2-enoyl-[acp] <=> Hexanoyl-[acp]. Hexanoyl-[acp] + NAD+ <=> trans-Hex-2-enoyl-[acp] + NADH + H+ (R04955, EC 2.3.1.-). Catalysed by fatty acid synthase, bacteria type: NQV15_05190. Alternatively: Hexanoyl-[acp] + NADP+ <=> trans-Hex-2-enoyl-[acp] + NADPH + H+ (R04956, EC 1.3.1.104). Catalysed by enoyl-[acyl-carrier protein] reductase III: NQV15_07675, NQV15_14330.
9. Hexanoyl-[acp] + Malonyl-[acyl-carrier protein] <=> 3-Oxooctanoyl-[acp]. Hexanoyl-[acp] + Malonyl-[acyl-carrier protein] <=> 3-Oxooctanoyl-[acp] + CO2 + Acyl-carrier protein (R04957, EC 2.3.1.-). Catalysed by fatty acid synthase, bacteria type: NQV15_05190.
10. 3-Oxooctanoyl-[acp] <=> (3R)-3-Hydroxyoctanoyl-[acyl-carrier protein]. (3R)-3-Hydroxyoctanoyl-[acyl-carrier protein] + NADP+ <=> 3-Oxooctanoyl-[acp] + NADPH + H+ (R04536, EC 1.1.1.100, 2.3.1.-). Catalysed by 3-oxoacyl-[acyl-carrier protein] reductase: NQV15_01780, NQV15_03840, fabG, NQV15_07585, NQV15_07795, NQV15_08295; fatty acid synthase, bacteria type: NQV15_05190.
11. (3R)-3-Hydroxyoctanoyl-[acyl-carrier protein] <=> trans-Oct-2-enoyl-[acp]. (3R)-3-Hydroxyoctanoyl-[acyl-carrier protein] <=> trans-Oct-2-enoyl-[acp] + H2O (R04537, EC 2.3.1.-). Catalysed by fatty acid synthase, bacteria type: NQV15_05190.
12. trans-Oct-2-enoyl-[acp] <=> Octanoyl-[acp]. Octanoyl-[acp] + NAD+ <=> trans-Oct-2-enoyl-[acp] + NADH + H+ (R04958, EC 2.3.1.-). Catalysed by fatty acid synthase, bacteria type: NQV15_05190. Alternatively: Octanoyl-[acp] + NADP+ <=> trans-Oct-2-enoyl-[acp] + NADPH + H+ (R04959, EC 1.3.1.104). Catalysed by enoyl-[acyl-carrier protein] reductase III: NQV15_07675, NQV15_14330.
13. Octanoyl-[acp] + Malonyl-[acyl-carrier protein] <=> 3-Oxodecanoyl-[acp]. Octanoyl-[acp] + Malonyl-[acyl-carrier protein] <=> 3-Oxodecanoyl-[acp] + CO2 + Acyl-carrier protein (R04960, EC 2.3.1.-). Catalysed by fatty acid synthase, bacteria type: NQV15_05190.
14. 3-Oxodecanoyl-[acp] <=> (3R)-3-Hydroxydecanoyl-[acyl-carrier protein]. (3R)-3-Hydroxydecanoyl-[acyl-carrier protein] + NADP+ <=> 3-Oxodecanoyl-[acp] + NADPH (R04534, EC 1.1.1.100, 2.3.1.-). Catalysed by 3-oxoacyl-[acyl-carrier protein] reductase: NQV15_01780, NQV15_03840, fabG, NQV15_07585, NQV15_07795, NQV15_08295; fatty acid synthase, bacteria type: NQV15_05190.
15. (3R)-3-Hydroxydecanoyl-[acyl-carrier protein] <=> trans-Dec-2-enoyl-[acp]. (3R)-3-Hydroxydecanoyl-[acyl-carrier protein] <=> trans-Dec-2-enoyl-[acp] + H2O (R04535, EC 2.3.1.-). Catalysed by fatty acid synthase, bacteria type: NQV15_05190.
16. trans-Dec-2-enoyl-[acp] <=> Decanoyl-[acp]. Decanoyl-[acp] + NAD+ <=> trans-Dec-2-enoyl-[acp] + NADH + H+ (R04961, EC 2.3.1.-). Catalysed by fatty acid synthase, bacteria type: NQV15_05190. Alternatively: Decanoyl-[acp] + NADP+ <=> trans-Dec-2-enoyl-[acp] + NADPH + H+ (R04962, EC 1.3.1.104). Catalysed by enoyl-[acyl-carrier protein] reductase III: NQV15_07675, NQV15_14330.
17. Decanoyl-[acp] + Malonyl-[acyl-carrier protein] <=> 3-Oxododecanoyl-[acp]. Decanoyl-[acp] + Malonyl-[acyl-carrier protein] <=> 3-Oxododecanoyl-[acp] + CO2 + Acyl-carrier protein (R04963, EC 2.3.1.-). Catalysed by fatty acid synthase, bacteria type: NQV15_05190.
18. 3-Oxododecanoyl-[acp] <=> (3R)-3-Hydroxydodecanoyl-[acyl-carrier protein]. (3R)-3-Hydroxydodecanoyl-[acyl-carrier protein] + NADP+ <=> 3-Oxododecanoyl-[acp] + NADPH + H+ (R04964, EC 1.1.1.100, 2.3.1.-). Catalysed by 3-oxoacyl-[acyl-carrier protein] reductase: NQV15_01780, NQV15_03840, fabG, NQV15_07585, NQV15_07795, NQV15_08295; fatty acid synthase, bacteria type: NQV15_05190.
19. (3R)-3-Hydroxydodecanoyl-[acyl-carrier protein] <=> trans-Dodec-2-enoyl-[acp]. (3R)-3-Hydroxydodecanoyl-[acyl-carrier protein] <=> trans-Dodec-2-enoyl-[acp] + H2O (R04965, EC 2.3.1.-). Catalysed by fatty acid synthase, bacteria type: NQV15_05190.
20. trans-Dodec-2-enoyl-[acp] <=> Dodecanoyl-[acyl-carrier protein]. Dodecanoyl-[acyl-carrier protein] + NAD+ <=> trans-Dodec-2-enoyl-[acp] + NADH + H+ (R04724, EC 2.3.1.-). Catalysed by fatty acid synthase, bacteria type: NQV15_05190. Alternatively: Dodecanoyl-[acyl-carrier protein] + NADP+ <=> trans-Dodec-2-enoyl-[acp] + NADPH + H+ (R04725, EC 1.3.1.104). Catalysed by enoyl-[acyl-carrier protein] reductase III: NQV15_07675, NQV15_14330.
21. Dodecanoyl-[acyl-carrier protein] + Malonyl-[acyl-carrier protein] <=> 3-Oxotetradecanoyl-[acp]. Dodecanoyl-[acyl-carrier protein] + Malonyl-[acyl-carrier protein] <=> 3-Oxotetradecanoyl-[acp] + CO2 + Acyl-carrier protein (R04726, EC 2.3.1.-). Catalysed by fatty acid synthase, bacteria type: NQV15_05190.
22. 3-Oxotetradecanoyl-[acp] <=> (3R)-3-Hydroxytetradecanoyl-[acyl-carrier protein]. (3R)-3-Hydroxytetradecanoyl-[acyl-carrier protein] + NADP+ <=> 3-Oxotetradecanoyl-[acp] + NADPH + H+ (R04566, EC 1.1.1.100, 2.3.1.-). Catalysed by 3-oxoacyl-[acyl-carrier protein] reductase: NQV15_01780, NQV15_03840, fabG, NQV15_07585, NQV15_07795, NQV15_08295; fatty acid synthase, bacteria type: NQV15_05190.
23. (3R)-3-Hydroxytetradecanoyl-[acyl-carrier protein] <=> trans-Tetradec-2-enoyl-[acp]. (3R)-3-Hydroxytetradecanoyl-[acyl-carrier protein] <=> trans-Tetradec-2-enoyl-[acp] + H2O (R04568, EC 2.3.1.-). Catalysed by fatty acid synthase, bacteria type: NQV15_05190.
24. trans-Tetradec-2-enoyl-[acp] <=> Tetradecanoyl-[acp]. Tetradecanoyl-[acp] + NAD+ <=> trans-Tetradec-2-enoyl-[acp] + NADH + H+ (R04966, EC 2.3.1.-). Catalysed by fatty acid synthase, bacteria type: NQV15_05190. Alternatively: Tetradecanoyl-[acp] + NADP+ <=> trans-Tetradec-2-enoyl-[acp] + NADPH + H+ (R04967, EC 1.3.1.104). Catalysed by enoyl-[acyl-carrier protein] reductase III: NQV15_07675, NQV15_14330.
25. Tetradecanoyl-[acp] + Malonyl-[acyl-carrier protein] <=> 3-Oxohexadecanoyl-[acp]. Tetradecanoyl-[acp] + Malonyl-[acyl-carrier protein] <=> 3-Oxohexadecanoyl-[acp] + CO2 + Acyl-carrier protein (R04968, EC 2.3.1.-). Catalysed by fatty acid synthase, bacteria type: NQV15_05190.
26. 3-Oxohexadecanoyl-[acp] <=> (3R)-3-Hydroxypalmitoyl-[acyl-carrier protein]. (3R)-3-Hydroxypalmitoyl-[acyl-carrier protein] + NADP+ <=> 3-Oxohexadecanoyl-[acp] + NADPH + H+ (R04543, EC 1.1.1.100, 2.3.1.-). Catalysed by 3-oxoacyl-[acyl-carrier protein] reductase: NQV15_01780, NQV15_03840, fabG, NQV15_07585, NQV15_07795, NQV15_08295; fatty acid synthase, bacteria type: NQV15_05190.
27. (3R)-3-Hydroxypalmitoyl-[acyl-carrier protein] <=> trans-Hexadec-2-enoyl-[acp]. (3R)-3-Hydroxypalmitoyl-[acyl-carrier protein] <=> trans-Hexadec-2-enoyl-[acp] + H2O (R04544, EC 2.3.1.-). Catalysed by fatty acid synthase, bacteria type: NQV15_05190.
28. trans-Hexadec-2-enoyl-[acp] <=> Hexadecanoyl-[acp]. Hexadecanoyl-[acp] + NAD+ <=> trans-Hexadec-2-enoyl-[acp] + NADH + H+ (R04969, EC 2.3.1.-). Catalysed by fatty acid synthase, bacteria type: NQV15_05190. Alternatively: Hexadecanoyl-[acp] + NADP+ <=> trans-Hexadec-2-enoyl-[acp] + NADPH + H+ (R04970, EC 1.3.1.104). Catalysed by enoyl-[acyl-carrier protein] reductase III: NQV15_07675, NQV15_14330.

## beta-Oxidation (module M00087, complete in this genome)
1. Palmitoyl-CoA <=> trans-Hexadec-2-enoyl-CoA. Palmitoyl-CoA + FAD <=> trans-Hexadec-2-enoyl-CoA + FADH2 (R01279, EC 1.3.3.6, 1.3.8.7, 1.3.8.8). Catalysed by acyl-CoA oxidase: NQV15_16315; acyl-CoA dehydrogenase: NQV15_07790, NQV15_08685, NQV15_08950, NQV15_15630, NQV15_17020, NQV15_17510; long-chain-acyl-CoA dehydrogenase: NQV15_05175, NQV15_17705.
2. trans-Hexadec-2-enoyl-CoA <=> (S)-3-Hydroxyhexadecanoyl-CoA. (S)-3-Hydroxyhexadecanoyl-CoA <=> trans-Hexadec-2-enoyl-CoA + H2O (R04738, EC 4.2.1.17). Catalysed by enoyl-CoA hydratase: NQV15_00260, NQV15_12965; 3-hydroxyacyl-CoA dehydrogenase / enoyl-CoA hydratase / 3-hydroxybutyryl-CoA epimerase: NQV15_17690.
3. (S)-3-Hydroxyhexadecanoyl-CoA <=> 3-Oxopalmitoyl-CoA. (S)-3-Hydroxyhexadecanoyl-CoA + NAD+ <=> 3-Oxopalmitoyl-CoA + NADH + H+ (R04737, EC 1.1.1.35). Catalysed by 3-hydroxyacyl-CoA dehydrogenase / enoyl-CoA hydratase / 3-hydroxybutyryl-CoA epimerase: NQV15_17690.
4. 3-Oxopalmitoyl-CoA <=> Tetradecanoyl-CoA + Acetyl-CoA. Tetradecanoyl-CoA + Acetyl-CoA <=> CoA + 3-Oxopalmitoyl-CoA (R03991, EC 2.3.1.16). Catalysed by acetyl-CoA acyltransferase: NQV15_07745.
5. Tetradecanoyl-CoA <=> trans-Tetradec-2-enoyl-CoA. Tetradecanoyl-CoA + FAD <=> trans-Tetradec-2-enoyl-CoA + FADH2 (R03990, EC 1.3.3.6, 1.3.8.7, 1.3.8.8). Catalysed by acyl-CoA oxidase: NQV15_16315; acyl-CoA dehydrogenase: NQV15_07790, NQV15_08685, NQV15_08950, NQV15_15630, NQV15_17020, NQV15_17510; long-chain-acyl-CoA dehydrogenase: NQV15_05175, NQV15_17705.
6. trans-Tetradec-2-enoyl-CoA <=> (S)-3-Hydroxytetradecanoyl-CoA. (S)-3-Hydroxytetradecanoyl-CoA <=> trans-Tetradec-2-enoyl-CoA + H2O (R04740, EC 4.2.1.17). Catalysed by enoyl-CoA hydratase: NQV15_00260, NQV15_12965; 3-hydroxyacyl-CoA dehydrogenase / enoyl-CoA hydratase / 3-hydroxybutyryl-CoA epimerase: NQV15_17690.
7. (S)-3-Hydroxytetradecanoyl-CoA <=> 3-Oxotetradecanoyl-CoA. (S)-3-Hydroxytetradecanoyl-CoA + NAD+ <=> 3-Oxotetradecanoyl-CoA + NADH (R04739, EC 1.1.1.35). Catalysed by 3-hydroxyacyl-CoA dehydrogenase / enoyl-CoA hydratase / 3-hydroxybutyryl-CoA epimerase: NQV15_17690.
8. 3-Oxotetradecanoyl-CoA <=> Lauroyl-CoA + Acetyl-CoA. Lauroyl-CoA + Acetyl-CoA <=> CoA + 3-Oxotetradecanoyl-CoA (R03858, EC 2.3.1.16). Catalysed by acetyl-CoA acyltransferase: NQV15_07745.
9. Lauroyl-CoA <=> 2-trans-Dodecenoyl-CoA. Lauroyl-CoA + FAD <=> 2-trans-Dodecenoyl-CoA + FADH2 (R03857, EC 1.3.3.6, 1.3.8.7, 1.3.8.8). Catalysed by acyl-CoA oxidase: NQV15_16315; acyl-CoA dehydrogenase: NQV15_07790, NQV15_08685, NQV15_08950, NQV15_15630, NQV15_17020, NQV15_17510; long-chain-acyl-CoA dehydrogenase: NQV15_05175, NQV15_17705.
10. 2-trans-Dodecenoyl-CoA <=> (S)-3-Hydroxydodecanoyl-CoA. (S)-3-Hydroxydodecanoyl-CoA <=> 2-trans-Dodecenoyl-CoA + H2O (R04170, EC 4.2.1.17). Catalysed by enoyl-CoA hydratase: NQV15_00260, NQV15_12965; 3-hydroxyacyl-CoA dehydrogenase / enoyl-CoA hydratase / 3-hydroxybutyryl-CoA epimerase: NQV15_17690.
11. (S)-3-Hydroxydodecanoyl-CoA <=> 3-Oxododecanoyl-CoA. (S)-3-Hydroxydodecanoyl-CoA + NAD+ <=> 3-Oxododecanoyl-CoA + NADH + H+ (R04741, EC 1.1.1.35). Catalysed by 3-hydroxyacyl-CoA dehydrogenase / enoyl-CoA hydratase / 3-hydroxybutyryl-CoA epimerase: NQV15_17690.
12. 3-Oxododecanoyl-CoA <=> Decanoyl-CoA + Acetyl-CoA. Decanoyl-CoA + Acetyl-CoA <=> CoA + 3-Oxododecanoyl-CoA (R04742, EC 2.3.1.16). Catalysed by acetyl-CoA acyltransferase: NQV15_07745.
13. Decanoyl-CoA <=> trans-Dec-2-enoyl-CoA. Decanoyl-CoA + FAD <=> trans-Dec-2-enoyl-CoA + FADH2 (R04754, EC 1.3.3.6, 1.3.8.7, 1.3.8.8). Catalysed by acyl-CoA oxidase: NQV15_16315; acyl-CoA dehydrogenase: NQV15_07790, NQV15_08685, NQV15_08950, NQV15_15630, NQV15_17020, NQV15_17510; long-chain-acyl-CoA dehydrogenase: NQV15_05175, NQV15_17705.
14. trans-Dec-2-enoyl-CoA <=> (S)-Hydroxydecanoyl-CoA. (S)-Hydroxydecanoyl-CoA <=> trans-Dec-2-enoyl-CoA + H2O (R04744, EC 4.2.1.17). Catalysed by enoyl-CoA hydratase: NQV15_00260, NQV15_12965; 3-hydroxyacyl-CoA dehydrogenase / enoyl-CoA hydratase / 3-hydroxybutyryl-CoA epimerase: NQV15_17690.
15. (S)-Hydroxydecanoyl-CoA <=> 3-Oxodecanoyl-CoA. Reaction R04743. No gene is listed for this step.
16. 3-Oxodecanoyl-CoA <=> Octanoyl-CoA + Acetyl-CoA. Octanoyl-CoA + Acetyl-CoA <=> CoA + 3-Oxodecanoyl-CoA (R03778, EC 2.3.1.16). Catalysed by acetyl-CoA acyltransferase: NQV15_07745.
17. Octanoyl-CoA <=> trans-Oct-2-enoyl-CoA. Octanoyl-CoA + FAD <=> trans-Oct-2-enoyl-CoA + FADH2 (R03777, EC 1.3.3.6, 1.3.8.7, 1.3.8.8). Catalysed by acyl-CoA oxidase: NQV15_16315; acyl-CoA dehydrogenase: NQV15_07790, NQV15_08685, NQV15_08950, NQV15_15630, NQV15_17020, NQV15_17510; long-chain-acyl-CoA dehydrogenase: NQV15_05175, NQV15_17705.
18. trans-Oct-2-enoyl-CoA <=> (S)-3-Hydroxyoctanoyl-CoA. (S)-3-Hydroxyoctanoyl-CoA <=> trans-Oct-2-enoyl-CoA + H2O (R04746, EC 4.2.1.17). Catalysed by enoyl-CoA hydratase: NQV15_00260, NQV15_12965; 3-hydroxyacyl-CoA dehydrogenase / enoyl-CoA hydratase / 3-hydroxybutyryl-CoA epimerase: NQV15_17690.
19. (S)-3-Hydroxyoctanoyl-CoA <=> 3-Oxooctanoyl-CoA. (S)-3-Hydroxyoctanoyl-CoA + NAD+ <=> 3-Oxooctanoyl-CoA + NADH + H+ (R04745, EC 1.1.1.35). Catalysed by 3-hydroxyacyl-CoA dehydrogenase / enoyl-CoA hydratase / 3-hydroxybutyryl-CoA epimerase: NQV15_17690.
20. 3-Oxooctanoyl-CoA <=> Hexanoyl-CoA + Acetyl-CoA. Hexanoyl-CoA + Acetyl-CoA <=> CoA + 3-Oxooctanoyl-CoA (R04747, EC 2.3.1.16). Catalysed by acetyl-CoA acyltransferase: NQV15_07745.
21. Hexanoyl-CoA <=> trans-Hex-2-enoyl-CoA. Hexanoyl-CoA + FAD <=> trans-Hex-2-enoyl-CoA + FADH2 (R04751, EC 1.3.3.6, 1.3.8.7, 1.3.8.8). Catalysed by acyl-CoA oxidase: NQV15_16315; acyl-CoA dehydrogenase: NQV15_07790, NQV15_08685, NQV15_08950, NQV15_15630, NQV15_17020, NQV15_17510; long-chain-acyl-CoA dehydrogenase: NQV15_05175, NQV15_17705.
22. trans-Hex-2-enoyl-CoA <=> (S)-Hydroxyhexanoyl-CoA. (S)-Hydroxyhexanoyl-CoA <=> trans-Hex-2-enoyl-CoA + H2O (R04749, EC 4.2.1.17). Catalysed by enoyl-CoA hydratase: NQV15_00260, NQV15_12965; 3-hydroxyacyl-CoA dehydrogenase / enoyl-CoA hydratase / 3-hydroxybutyryl-CoA epimerase: NQV15_17690.
23. (S)-Hydroxyhexanoyl-CoA <=> 3-Oxohexanoyl-CoA. (S)-Hydroxyhexanoyl-CoA + NAD+ <=> 3-Oxohexanoyl-CoA + NADH + H+ (R04748, EC 1.1.1.35). Catalysed by 3-hydroxyacyl-CoA dehydrogenase / enoyl-CoA hydratase / 3-hydroxybutyryl-CoA epimerase: NQV15_17690.
24. 3-Oxohexanoyl-CoA <=> Butanoyl-CoA + Acetyl-CoA. Acetyl-CoA + Butanoyl-CoA <=> CoA + 3-Oxohexanoyl-CoA (R01177, EC 2.3.1.16, 2.3.1.9). Catalysed by acetyl-CoA C-acetyltransferase: NQV15_05180, NQV15_08300, NQV15_13015, NQV15_16220, NQV15_16770, NQV15_16855, NQV15_16860, NQV15_17165, NQV15_17695; acetyl-CoA acyltransferase: NQV15_07745.
25. Butanoyl-CoA <=> Crotonoyl-CoA. Butanoyl-CoA + FAD <=> FADH2 + Crotonoyl-CoA (R01175, EC 1.3.3.6, 1.3.8.7). Catalysed by acyl-CoA oxidase: NQV15_16315; acyl-CoA dehydrogenase: NQV15_07790, NQV15_08685, NQV15_08950, NQV15_15630, NQV15_17020, NQV15_17510.
26. Crotonoyl-CoA <=> (S)-3-Hydroxybutanoyl-CoA. (S)-3-Hydroxybutanoyl-CoA <=> Crotonoyl-CoA + H2O (R03026, EC 4.2.1.150, 4.2.1.17). Catalysed by enoyl-CoA hydratase: NQV15_00260, NQV15_12965; short-chain-enoyl-CoA hydratase: NQV15_07590; 3-hydroxyacyl-CoA dehydrogenase / enoyl-CoA hydratase / 3-hydroxybutyryl-CoA epimerase: NQV15_17690.
27. (S)-3-Hydroxybutanoyl-CoA <=> Acetoacetyl-CoA. (S)-3-Hydroxybutanoyl-CoA + NAD+ <=> Acetoacetyl-CoA + NADH + H+ (R01975, EC 1.1.1.35). Catalysed by 3-hydroxyacyl-CoA dehydrogenase / enoyl-CoA hydratase / 3-hydroxybutyryl-CoA epimerase: NQV15_17690.
28. Acetoacetyl-CoA <=> Acetyl-CoA. 2 Acetyl-CoA <=> CoA + Acetoacetyl-CoA (R00238, EC 2.3.1.16, 2.3.1.9). Catalysed by acetyl-CoA C-acetyltransferase: NQV15_05180, NQV15_08300, NQV15_13015, NQV15_16220, NQV15_16770, NQV15_16855, NQV15_16860, NQV15_17165, NQV15_17695; acetyl-CoA acyltransferase: NQV15_07745.

## Tetrahydrofolate biosynthesis, GTP => THF (module M00126, complete in this genome)
1. GTP <=> Formamidopyrimidine nucleoside triphosphate. GTP + H2O <=> Formamidopyrimidine nucleoside triphosphate (R00428, EC 3.5.4.16). Catalysed by GTP cyclohydrolase IA: folE (NQV15_16135).
2. Formamidopyrimidine nucleoside triphosphate <=> 2,5-Diaminopyrimidine nucleoside triphosphate. Formamidopyrimidine nucleoside triphosphate + H2O <=> 2,5-Diaminopyrimidine nucleoside triphosphate + Formate (R05046, EC 3.5.4.16). Catalysed by GTP cyclohydrolase IA: folE.
3. 2,5-Diaminopyrimidine nucleoside triphosphate <=> 2,5-Diamino-6-(5'-triphosphoryl-3',4'-trihydroxy-2'-oxopentyl)-amino-4-oxopyrimidine (R05048, EC 3.5.4.16). Catalysed by GTP cyclohydrolase IA: folE.
4. 2,5-Diamino-6-(5'-triphosphoryl-3',4'-trihydroxy-2'-oxopentyl)-amino-4-oxopyrimidine <=> 7,8-Dihydroneopterin 3'-triphosphate. 7,8-Dihydroneopterin 3'-triphosphate + H2O <=> 2,5-Diamino-6-(5'-triphosphoryl-3',4'-trihydroxy-2'-oxopentyl)-amino-4-oxopyrimidine (R04639, EC 3.5.4.16). Catalysed by GTP cyclohydrolase IA: folE.
5. 7,8-Dihydroneopterin 3'-triphosphate <=> Dihydroneopterin phosphate. Reaction R04638. No gene is listed for this step.
6. Dihydroneopterin phosphate <=> 7,8-Dihydroneopterin. Reaction R04621. No gene is listed for this step.
* Alternative to steps 5-6: 7,8-Dihydroneopterin 3'-triphosphate <=> 7,8-Dihydroneopterin. 7,8-Dihydroneopterin 3'-triphosphate + 3 H2O <=> 7,8-Dihydroneopterin + 3 Orthophosphate (R04620, EC 3.1.3.1). Catalysed by alkaline phosphatase: NQV15_06330.
7. 7,8-Dihydroneopterin <=> 6-(Hydroxymethyl)-7,8-dihydropterin. 7,8-Dihydroneopterin <=> Glycolaldehyde + 6-(Hydroxymethyl)-7,8-dihydropterin (R03504, EC 4.1.2.25). Catalysed by 7,8-dihydroneopterin aldolase/epimerase/oxygenase: folB (NQV15_16120).
8. 6-(Hydroxymethyl)-7,8-dihydropterin <=> 6-Hydroxymethyl-7,8-dihydropterin diphosphate. ATP + 6-(Hydroxymethyl)-7,8-dihydropterin <=> AMP + 6-Hydroxymethyl-7,8-dihydropterin diphosphate (R03503, EC 2.7.6.3). Catalysed by 2-amino-4-hydroxy-6-hydroxymethyldihydropteridine diphosphokinase: folK (NQV15_16115).
9. From the product of step 7: 6-(Hydroxymethyl)-7,8-dihydropterin <=> Dihydropteroate. 6-(Hydroxymethyl)-7,8-dihydropterin + 4-Aminobenzoate <=> Dihydropteroate + H2O (R03066, EC 2.5.1.15). Catalysed by dihydropteroate synthase: folP (NQV15_05285), folP (NQV15_16130).
10. From the product of step 8: 6-Hydroxymethyl-7,8-dihydropterin diphosphate <=> Dihydropteroate. 6-Hydroxymethyl-7,8-dihydropterin diphosphate + 4-Aminobenzoate <=> Diphosphate + Dihydropteroate (R03067, EC 2.5.1.15). Catalysed by dihydropteroate synthase: folP.
11. Dihydropteroate <=> Dihydrofolate. ATP + Dihydropteroate + L-Glutamate <=> ADP + Orthophosphate + Dihydrofolate (R02237, EC 6.3.2.12, 6.3.2.17). Catalysed by dihydrofolate synthase / folylpolyglutamate synthase: NQV15_05460.
12. Dihydrofolate <=> Tetrahydrofolate. Tetrahydrofolate + NAD+ <=> Dihydrofolate + NADH + H+ (R00936, EC 1.5.1.3). Catalysed by dihydrofolate reductase: NQV15_11360. Alternatively: Tetrahydrofolate + NADP+ <=> Dihydrofolate + NADPH + H+ (R00939, EC 1.5.1.3). Catalysed by dihydrofolate reductase: NQV15_11360.

## Pentose phosphate pathway (Pentose phosphate cycle) (module M00004, complete in this genome)
1. beta-D-Glucose 6-phosphate <=> D-Glucono-1,5-lactone 6-phosphate. beta-D-Glucose 6-phosphate + NADP+ <=> D-Glucono-1,5-lactone 6-phosphate + NADPH + H+ (R02736, EC 1.1.1.363, 1.1.1.49). Catalysed by glucose-6-phosphate 1-dehydrogenase: zwf (NQV15_08440), zwf (NQV15_14650), zwf (NQV15_14720). Alternatively: beta-D-Glucose 6-phosphate + NAD+ <=> D-Glucono-1,5-lactone 6-phosphate + NADH + H+ (R10907, EC 1.1.1.363). Catalysed by glucose-6-phosphate 1-dehydrogenase: zwf.
2. D-Glucono-1,5-lactone 6-phosphate <=> 6-Phospho-D-gluconate. D-Glucono-1,5-lactone 6-phosphate + H2O <=> 6-Phospho-D-gluconate (R02035, EC 3.1.1.31). Catalysed by 6-phosphogluconolactonase: pgl (NQV15_08430).
3. 6-Phospho-D-gluconate <=> D-Ribulose 5-phosphate. 6-Phospho-D-gluconate + NADP+ <=> D-Ribulose 5-phosphate + CO2 + NADPH + H+ (R01528, EC 1.1.1.44). Catalysed by 6-phosphogluconate dehydrogenase: gnd (NQV15_00015). Alternatively: 6-Phospho-D-gluconate + NAD+ <=> D-Ribulose 5-phosphate + CO2 + NADH + H+ (R10221, EC 1.1.1.343). Catalysed by 6-phosphogluconate dehydrogenase: gnd.
4. D-Ribulose 5-phosphate <=> D-Xylulose 5-phosphate (R01529, EC 5.1.3.1). Catalysed by ribulose-phosphate 3-epimerase: rpe (NQV15_09995).
5. From the product of step 3: D-Ribulose 5-phosphate <=> D-Ribose 5-phosphate. D-Ribose 5-phosphate <=> D-Ribulose 5-phosphate (R01056, EC 5.3.1.6). Catalysed by ribose 5-phosphate isomerase B: NQV15_05315.
6. D-Ribose 5-phosphate + D-Xylulose 5-phosphate <=> Sedoheptulose 7-phosphate + D-Glyceraldehyde 3-phosphate. Sedoheptulose 7-phosphate + D-Glyceraldehyde 3-phosphate <=> D-Ribose 5-phosphate + D-Xylulose 5-phosphate (R01641, EC 2.2.1.1). Catalysed by transketolase: tkt (NQV15_08455).
7. Sedoheptulose 7-phosphate + D-Glyceraldehyde 3-phosphate <=> D-Erythrose 4-phosphate + D-Fructose 6-phosphate (R08575, EC 2.2.1.2). Catalysed by transaldolase: tal (NQV15_08450).
8. D-Erythrose 4-phosphate + D-Xylulose 5-phosphate <=> D-Fructose 6-phosphate + D-Glyceraldehyde 3-phosphate. D-Fructose 6-phosphate + D-Glyceraldehyde 3-phosphate <=> D-Erythrose 4-phosphate + D-Xylulose 5-phosphate (R01067, EC 2.2.1.1). Catalysed by transketolase: tkt.
9. D-Fructose 6-phosphate <=> alpha-D-Glucose 6-phosphate. alpha-D-Glucose 6-phosphate <=> D-Fructose 6-phosphate (R13199, EC 5.3.1.9). Catalysed by glucose-6-phosphate isomerase: NQV15_08445.
10. alpha-D-Glucose 6-phosphate <=> beta-D-Glucose 6-phosphate (R02739, EC 5.3.1.9). Catalysed by glucose-6-phosphate isomerase: NQV15_08445.

## Valine/isoleucine biosynthesis, pyruvate => valine / 2-oxobutanoate => isoleucine (module M00019, complete in this genome)
1. Pyruvate <=> (S)-2-Acetolactate. (S)-2-Acetolactate + CO2 <=> 2 Pyruvate (R00226, EC 2.2.1.6). Catalysed by acetolactate synthase I/II/III large subunit: NQV15_11990; acetolactate synthase I/III small subunit: ilvN (NQV15_11985).
2. (S)-2-Acetolactate <=> 3-Hydroxy-3-methyl-2-oxobutanoic acid (R05071, EC 1.1.1.86). Catalysed by ketol-acid reductoisomerase: ilvC (NQV15_11980).
3. 3-Hydroxy-3-methyl-2-oxobutanoic acid => (R)-2,3-Dihydroxy-3-methylbutanoate. (R)-2,3-Dihydroxy-3-methylbutanoate + NADP+ <=> 3-Hydroxy-3-methyl-2-oxobutanoic acid + NADPH + H+ (R04440, EC 1.1.1.86). Catalysed by ketol-acid reductoisomerase: ilvC.
* Alternative to steps 2-3: (S)-2-Acetolactate => (R)-2,3-Dihydroxy-3-methylbutanoate. (R)-2,3-Dihydroxy-3-methylbutanoate + NADP+ <=> (S)-2-Acetolactate + NADPH + H+ (R04439, EC 1.1.1.86). Catalysed by ketol-acid reductoisomerase: ilvC.
4. (R)-2,3-Dihydroxy-3-methylbutanoate <=> 3-Methyl-2-oxobutanoic acid. (R)-2,3-Dihydroxy-3-methylbutanoate <=> 3-Methyl-2-oxobutanoic acid + H2O (R04441, EC 4.2.1.9). Catalysed by dihydroxy-acid dehydratase: ilvD (NQV15_12025).
5. 3-Methyl-2-oxobutanoic acid <=> L-Valine. L-Valine + 2-Oxoglutarate <=> 3-Methyl-2-oxobutanoic acid + L-Glutamate (R01214, EC 2.6.1.42). Catalysed by branched-chain amino acid aminotransferase: NQV15_10415, NQV15_11925.
6. New starting compound: 2-Oxobutanoate <=> (S)-2-Aceto-2-hydroxybutanoate. Pyruvate + 2-Oxobutanoate <=> (S)-2-Aceto-2-hydroxybutanoate + CO2 (R08648, EC 2.2.1.6). Catalysed by acetolactate synthase I/II/III large subunit: NQV15_11990; acetolactate synthase I/III small subunit: ilvN.
7. (S)-2-Aceto-2-hydroxybutanoate <=> (R)-3-Hydroxy-3-methyl-2-oxopentanoate (R05069, EC 1.1.1.86). Catalysed by ketol-acid reductoisomerase: ilvC.
8. (R)-3-Hydroxy-3-methyl-2-oxopentanoate => (R)-2,3-Dihydroxy-3-methylpentanoate. (R)-2,3-Dihydroxy-3-methylpentanoate + NADP+ <=> (R)-3-Hydroxy-3-methyl-2-oxopentanoate + NADPH + H+ (R05068, EC 1.1.1.86). Catalysed by ketol-acid reductoisomerase: ilvC.
9. (R)-2,3-Dihydroxy-3-methylpentanoate <=> (S)-3-Methyl-2-oxopentanoic acid. (R)-2,3-Dihydroxy-3-methylpentanoate <=> (S)-3-Methyl-2-oxopentanoic acid + H2O (R05070, EC 4.2.1.9). Catalysed by dihydroxy-acid dehydratase: ilvD.
10. (S)-3-Methyl-2-oxopentanoic acid <=> L-Isoleucine. L-Isoleucine + 2-Oxoglutarate <=> (S)-3-Methyl-2-oxopentanoic acid + L-Glutamate (R02199, EC 2.6.1.42). Catalysed by branched-chain amino acid aminotransferase: NQV15_10415, NQV15_11925.

## De novo purine biosynthesis, PRPP + glutamine => IMP (module M00048, complete in this genome)
1. 5-Phospho-alpha-D-ribose 1-diphosphate + L-Glutamine <=> 5-Phosphoribosylamine. 5-Phosphoribosylamine + Diphosphate + L-Glutamate <=> L-Glutamine + 5-Phospho-alpha-D-ribose 1-diphosphate + H2O (R01072, EC 2.4.2.14). Catalysed by amidophosphoribosyltransferase: purF (NQV15_01735).
2. 5-Phosphoribosylamine <=> 5'-Phosphoribosylglycinamide. ATP + 5-Phosphoribosylamine + Glycine <=> ADP + Orthophosphate + 5'-Phosphoribosylglycinamide (R04144, EC 6.3.4.13). Catalysed by phosphoribosylamine---glycine ligase: purD (NQV15_01610).
3. 5'-Phosphoribosylglycinamide <=> 5'-Phosphoribosyl-N-formylglycinamide. 10-Formyltetrahydrofolate + 5'-Phosphoribosylglycinamide <=> Tetrahydrofolate + 5'-Phosphoribosyl-N-formylglycinamide (R04325, EC 2.1.2.2). Catalysed by phosphoribosylglycinamide formyltransferase 1: purN (NQV15_14590).
4. 5'-Phosphoribosyl-N-formylglycinamide <=> 2-(Formamido)-N1-(5'-phosphoribosyl)acetamidine. ATP + 5'-Phosphoribosyl-N-formylglycinamide + L-Glutamine + H2O <=> ADP + Orthophosphate + 2-(Formamido)-N1-(5'-phosphoribosyl)acetamidine + L-Glutamate (R04463, EC 6.3.5.3). Catalysed by phosphoribosylformylglycinamidine synthase subunit PurS: purS (NQV15_01635); phosphoribosylformylglycinamidine synthase subunit PurQ / glutaminase: purQ (NQV15_01640); phosphoribosylformylglycinamidine synthase subunit PurL: purL (NQV15_01700).
5. 2-(Formamido)-N1-(5'-phosphoribosyl)acetamidine <=> Aminoimidazole ribotide. ATP + 2-(Formamido)-N1-(5'-phosphoribosyl)acetamidine <=> ADP + Orthophosphate + Aminoimidazole ribotide (R04208, EC 6.3.3.1). Catalysed by phosphoribosylformylglycinamidine cyclo-ligase: purM (NQV15_01740).
6. Aminoimidazole ribotide <=> 5-Carboxyamino-1-(5-phospho-D-ribosyl)imidazole. ATP + Aminoimidazole ribotide + HCO3- <=> ADP + Orthophosphate + 5-Carboxyamino-1-(5-phospho-D-ribosyl)imidazole (R07404, EC 6.3.4.18). Catalysed by 5-(carboxyamino)imidazole ribonucleotide synthase: NQV15_14100.
7. 5-Carboxyamino-1-(5-phospho-D-ribosyl)imidazole <=> 1-(5-Phospho-D-ribosyl)-5-amino-4-imidazolecarboxylate (R07405, EC 5.4.99.18). Catalysed by 5-(carboxyamino)imidazole ribonucleotide mutase: purE (NQV15_14095).
8. 1-(5-Phospho-D-ribosyl)-5-amino-4-imidazolecarboxylate <=> 1-(5'-Phosphoribosyl)-5-amino-4-(N-succinocarboxamide)-imidazole. ATP + 1-(5-Phospho-D-ribosyl)-5-amino-4-imidazolecarboxylate + L-Aspartate <=> ADP + Orthophosphate + 1-(5'-Phosphoribosyl)-5-amino-4-(N-succinocarboxamide)-imidazole (R04591, EC 6.3.2.6). Catalysed by phosphoribosylaminoimidazole-succinocarboxamide synthase: NQV15_01625.
9. 1-(5'-Phosphoribosyl)-5-amino-4-(N-succinocarboxamide)-imidazole <=> 1-(5'-Phosphoribosyl)-5-amino-4-imidazolecarboxamide. 1-(5'-Phosphoribosyl)-5-amino-4-(N-succinocarboxamide)-imidazole <=> Fumarate + 1-(5'-Phosphoribosyl)-5-amino-4-imidazolecarboxamide (R04559, EC 4.3.2.2). Catalysed by adenylosuccinate lyase: purB (NQV15_01615).
10. 1-(5'-Phosphoribosyl)-5-amino-4-imidazolecarboxamide <=> 1-(5'-Phosphoribosyl)-5-formamido-4-imidazolecarboxamide. 10-Formyltetrahydrofolate + 1-(5'-Phosphoribosyl)-5-amino-4-imidazolecarboxamide <=> Tetrahydrofolate + 1-(5'-Phosphoribosyl)-5-formamido-4-imidazolecarboxamide (R04560, EC 2.1.2.3). Catalysed by phosphoribosylaminoimidazolecarboxamide formyltransferase / IMP cyclohydrolase: purH (NQV15_14585).
11. 1-(5'-Phosphoribosyl)-5-formamido-4-imidazolecarboxamide <=> IMP. IMP + H2O <=> 1-(5'-Phosphoribosyl)-5-formamido-4-imidazolecarboxamide (R01127, EC 3.5.4.10). Catalysed by phosphoribosylaminoimidazolecarboxamide formyltransferase / IMP cyclohydrolase: purH.

## Histidine biosynthesis, PRPP => histidine (module M00026, complete in this genome)
1. 5-Phospho-alpha-D-ribose 1-diphosphate <=> 1-(5-Phospho-D-ribosyl)-ATP. 1-(5-Phospho-D-ribosyl)-ATP + Diphosphate <=> ATP + 5-Phospho-alpha-D-ribose 1-diphosphate (R01071, EC 2.4.2.17). Catalysed by ATP phosphoribosyltransferase: hisG (NQV15_09965).
2. 1-(5-Phospho-D-ribosyl)-ATP <=> Phosphoribosyl-AMP. 1-(5-Phospho-D-ribosyl)-ATP + H2O <=> Phosphoribosyl-AMP + Diphosphate (R04035, EC 3.6.1.31). Catalysed by phosphoribosyl-ATP pyrophosphohydrolase: NQV15_09970.
3. Phosphoribosyl-AMP <=> 5-(5-Phospho-D-ribosylaminoformimino)-1-(5-phosphoribosyl)-imidazole-4-carboxamide. Phosphoribosyl-AMP + H2O <=> 5-(5-Phospho-D-ribosylaminoformimino)-1-(5-phosphoribosyl)-imidazole-4-carboxamide (R04037, EC 3.5.4.19). Catalysed by phosphoribosyl-AMP cyclohydrolase: hisI (NQV15_07115).
